oleate biosynthesis I (plants) in an organism or community that the file does not name
Subsystem of LPlantarum (Anna-cell/mimeco), a genome-scale metabolic model of an organism or community that the file does not name. It holds 39 reactions and 4 genes.

- ATP + CoA + Butyrate => PPi + H+ + AMP + Butyryl-CoA in the cytosol. Butanoate:CoA ligase (AMP-forming) (EC 6.2.1.3), no gene assigned. KEGG R01176; MetaNetX MNXR106852.
- ATP + CoA + Palmitate => PPi + H+ + AMP + Palmitoyl-CoA in the cytosol. Palmitate:CoA ligase (AMP-forming) (EC 6.2.1.3), no gene assigned. KEGG R01280; MetaNetX MNXR99153.
- ATP + CoA + fa1 => PPi + AMP + fa1coa in the cytosol. FACOAL140(ISO) (EC 6.2.1.3), no gene assigned.
- ATP + CoA + fa4 => PPi + AMP + fa4coa in the cytosol. FACOAL150(anteiso) (EC 6.2.1.3), no gene assigned.
- ATP + CoA + fa3 => PPi + AMP + fa3coa in the cytosol. FACOAL150(ISO) (EC 6.2.1.3), no gene assigned.
- ATP + CoA + fa6 => PPi + AMP + fa6coa in the cytosol. FACOAL160(ISO) (EC 6.2.1.3), no gene assigned.
- ATP + CoA + fa12 => PPi + AMP + fa12coa in the cytosol. FACOAL170(anteiso) (EC 6.2.1.3), no gene assigned.
- ATP + CoA + fa11 => PPi + AMP + fa11coa in the cytosol. FACOAL170(ISO) (EC 6.2.1.3), no gene assigned.
- H2O + Dodecanoyl-ACP => H+ + ACP + ddca in the cytosol. Dodecanoyl-[acyl-carrier-protein] hydrolase (EC 3.1.2.21), encoded by WP_003642971.1 or WP_013355989.1 or WP_022638760.1 or WP_062689377.1. KEGG R04014; MetaNetX MNXR108591.
- ATP + CoA + ddca => PPi + H+ + AMP + Lauroyl-CoA in the cytosol. acyl-coenzyme A ligase (EC 6.2.1.3), no gene assigned. MetaNetX MNXR120051.
- H2O + Decanoyl-ACP => H+ + ACP + Decanoate in the cytosol. fatty-acyl-ACP hydrolase (EC 3.1.2.14), no gene assigned. KEGG R08158; MetaNetX MNXR111735.
- ATP + CoA + Decanoate => PPi + H+ + AMP + Decanoyl-CoA in the cytosol. fatty-acid--CoA ligase (decanoate), peroxisomal (EC 6.2.1.3), no gene assigned. MetaNetX MNXR118203.
- H2O + Myristoyl-ACP => H+ + ACP + Myristic acid in the cytosol. fatty-acyl-ACP hydrolase (EC 3.1.2.14), no gene assigned. KEGG R08159; MetaNetX MNXR111736.
- ATP + CoA + Myristic acid => PPi + H+ + AMP + Myristoyl-CoA in the cytosol. acyl-coenzyme A ligase (EC 6.2.1.3), no gene assigned.
- H2O + Octanoyl-ACP => H+ + ACP + octanoate in the cytosol. fatty-acyl-ACP hydrolase (EC 3.1.2.14), no gene assigned. KEGG R08157; MetaNetX MNXR111734.
- ATP + CoA + octanoate => PPi + H+ + AMP + Octanoyl-CoA in the cytosol. octanoyl-CoA ligase (EC 6.2.1.3), no gene assigned. MetaNetX MNXR99205.
- ATP [cytosol] + CoA [cytosol] + H+ [extracellular space] + Decanoate [extracellular space] => PPi [cytosol] + 2 H+ [cytosol] + AMP [cytosol] + Decanoyl-CoA [cytosol]. fatty-acid-CoA ligase (decanoate transport via vectoral Co-A coupling) (EC 6.2.1.3), no gene assigned.
- ATP [cytosol] + CoA [cytosol] + H+ [extracellular space] + ddca [extracellular space] => PPi [cytosol] + 2 H+ [cytosol] + AMP [cytosol] + Lauroyl-CoA [cytosol]. fatty-acid-CoA ligase (dodecanoate transport via vectoral Co-A coupling) (EC 6.2.1.3), no gene assigned.
- ATP [cytosol] + CoA [cytosol] + H+ [extracellular space] + Myristic acid [extracellular space] => PPi [cytosol] + 2 H+ [cytosol] + AMP [cytosol] + Myristoyl-CoA [cytosol]. fatty-acid-CoA ligase (tetradecanoate transport via vectoral Co-A coupling) (EC 6.2.1.3), no gene assigned.
- ATP [cytosol] + CoA [cytosol] + H+ [extracellular space] + tetradecenoate [extracellular space] => PPi [cytosol] + H+ [cytosol] + AMP [cytosol] + Tetradecenoyl-CoA [cytosol]. fatty-acid-CoA ligase (tetradecenoate transport via vectoral Co-A coupling) (EC 6.2.1.3), no gene assigned.
- ATP [cytosol] + CoA [cytosol] + H+ [extracellular space] + Palmitate [extracellular space] => PPi [cytosol] + 2 H+ [cytosol] + AMP [cytosol] + Palmitoyl-CoA [cytosol]. fatty-acid-CoA ligase (hexadecanoate transport via vectoral Co-A coupling) (EC 6.2.1.3), no gene assigned.
- ATP [cytosol] + CoA [cytosol] + H+ [extracellular space] + hexadecenoate [extracellular space] => PPi [cytosol] + H+ [cytosol] + AMP [cytosol] + Hexadecenoyl-CoA [cytosol]. fatty-acid-CoA ligase (hexadecenoate transport via vectoral Co-A coupling) (EC 6.2.1.3), no gene assigned.
- ATP [cytosol] + CoA [cytosol] + H+ [extracellular space] + ocdca [extracellular space] => PPi [cytosol] + 2 H+ [cytosol] + AMP [cytosol] + strcoa [cytosol]. fatty-acid-CoA ligase (octadecanoate transport via vectoral Co-A coupling) (EC 6.2.1.3), no gene assigned.
- ATP [cytosol] + CoA [cytosol] + H+ [extracellular space] + octadecenoate [extracellular space] => PPi [cytosol] + H+ [cytosol] + AMP [cytosol] + Octadecenoyl-CoA [cytosol]. fatty-acid-CoA ligase (octadecenoate transport via vectoral Co-A coupling) (EC 6.2.1.3), no gene assigned.
- ATP [cytosol] + CoA [cytosol] + H+ [extracellular space] + Hexanoate [extracellular space] => PPi [cytosol] + 2 H+ [cytosol] + AMP [cytosol] + Hexanoyl-CoA [cytosol]. fatty-acid-CoA ligase (hexanoate transport via vectoral Co-A coupling) (EC 6.2.1.3), no gene assigned.
- ATP [cytosol] + CoA [cytosol] + H+ [extracellular space] + octanoate [extracellular space] => PPi [cytosol] + 2 H+ [cytosol] + AMP [cytosol] + Octanoyl-CoA [cytosol]. fatty-acid-CoA ligase (octanoate transport via vectoral Co-A coupling) (EC 6.2.1.3), no gene assigned.
- ATP + CoA + octadecynoate => PPi + AMP + Octadecynoyl-CoA in the cytosol. fatty-acid--CoA ligase (octadecynoate) (EC 6.2.1.3), no gene assigned.
- H2O + Octadecanoyl-ACP => H+ + ACP + ocdca in the cytosol. fatty-acyl-ACP hydrolase (EC 3.1.2.14), no gene assigned.
- ATP + CoA + ocdca => PPi + H+ + AMP + strcoa in the cytosol. acyl-coenzyme A ligase (EC 6.2.1.3), no gene assigned. MetaNetX MNXR99164.
- ATP + CoA + Fatty acid (Iso-C16:1) <=> PPi + H+ + AMP + Iso-C16:1 CoA in the cytosol. fatty-acid--CoA ligase (Iso-C16:1) (EC 6.2.1.3), no gene assigned.
- ATP + CoA + Fatty acid (Anteiso-C17:1) <=> PPi + H+ + AMP + Anteiso-C17:1 CoA in the cytosol. fatty-acid--CoA ligase (anteiso-C17:1) (EC 6.2.1.3), no gene assigned.
- ATP + CoA + Fatty acid (Iso-C17:1) <=> PPi + H+ + AMP + Iso-C17:1 CoA in the cytosol. fatty-acid--CoA ligase (Iso-C17:1) (EC 6.2.1.3), no gene assigned.
- ATP + CoA + fa1 => PPi + AMP + Iso-C14:0 CoA in the cytosol. fatty-acid--CoA ligase (Iso-C14:0) (EC 6.2.1.3), no gene assigned.
- ATP + CoA + fa4 => PPi + AMP + Anteiso-C15:0 CoA in the cytosol. fatty-acid--CoA ligase (anteiso-C15:0) (EC 6.2.1.3), no gene assigned.
- ATP + CoA + fa3 => PPi + AMP + Iso-C15:0 CoA in the cytosol. fatty-acid--CoA ligase (Iso-C15:0) (EC 6.2.1.3), no gene assigned.
- ATP + CoA + fa6 => PPi + AMP + Iso-C16:0 CoA in the cytosol. fatty-acid--CoA ligase (Iso-C16:0) (EC 6.2.1.3), no gene assigned.
- ATP + CoA + fa11 => PPi + AMP + Iso-C17:0 CoA in the cytosol. fatty-acid--CoA ligase (Iso-C17:0) (EC 6.2.1.3), no gene assigned.
- ATP + CoA + Oleate => PPi + H+ + AMP + cis-octadec-9-enoyl-coa in the cytosol. acyl coa transferase (c18:1(c9)) (EC 6.2.1.3), no gene assigned. MetaNetX MNXR122919.
- H2O + Stearoyl-[acyl-carrier protein] => H+ + ACP + ocdca in the cytosol. RXN-9548 (EC 3.1.2.14), no gene assigned.